Pathway: Sulfur cycle - Rathayibacter tanaceti
KEGG pathway rte01320
Organism: Rathayibacter tanaceti (Prokaryotes > Bacteria > Actinomycetota > Rathayibacter)
Projected from a reference pathway through KEGG orthologs, so not all of it need apply to this organism.
Only part of this genome's gene assignments is listed here.
Class: Pathway map

[Reactions]
- Hydrogen sulfide => L-Cysteine. O-Acetyl-L-serine + Hydrogen sulfide <=> L-Cysteine + Acetate (R00897, EC 2.5.1.47). Catalysed by cysteine synthase: cysK (GSU10_02715).

[Modules complete in this genome]
- Cysteine biosynthesis, serine => cysteine (M00021)
